Microbial metabolism in diverse environments - Shewanella psychrophila (part 2 of 2)
KEGG pathway spsw01120
Organism: Shewanella psychrophila (Prokaryotes > Bacteria > other Gammaproteobacteria > Shewanella)
Genes are placed on KEGG's reference pathway by orthology. The organism may not use every step.

[Further reactions]
  L-Glutamate <=> L-Glutamyl-tRNA(Glu). tRNA(Glu) + L-Glutamate + ATP <=> L-Glutamyl-tRNA(Glu) + Diphosphate + AMP (R05578, EC 6.1.1.17). Catalysed by glutamyl-tRNA synthetase: Sps_03648.
  L-Glutamyl-tRNA(Glu) <=> (S)-4-Amino-5-oxopentanoate. L-Glutamyl-tRNA(Glu) + NADPH + H+ <=> (S)-4-Amino-5-oxopentanoate + tRNA(Glu) + NADP+ (R04109, EC 1.2.1.70). Catalysed by glutamyl-tRNA reductase: Sps_04343.
  (S)-4-Amino-5-oxopentanoate <=> 5-Aminolevulinate. 5-Aminolevulinate <=> (S)-4-Amino-5-oxopentanoate (R02272, EC 5.4.3.8). Catalysed by glutamate-1-semialdehyde 2,1-aminomutase: Sps_02536, Sps_04565.
  5-Aminolevulinate <=> Porphobilinogen. 2 5-Aminolevulinate <=> Porphobilinogen + 2 H2O (R00036, EC 4.2.1.24). Catalysed by porphobilinogen synthase: Sps_01534, Sps_03058.
  Porphobilinogen <=> Hydroxymethylbilane. 4 Porphobilinogen + H2O <=> Hydroxymethylbilane + 4 Ammonia (R00084, EC 2.5.1.61). Catalysed by hydroxymethylbilane synthase: Sps_03089.
  Hydroxymethylbilane <=> Uroporphyrinogen III. Hydroxymethylbilane <=> Uroporphyrinogen III + H2O (R03165, EC 4.2.1.75). Catalysed by uroporphyrinogen-III synthase: Sps_03090.
  Uroporphyrinogen III <=> Precorrin 2. 2 S-Adenosyl-L-methionine + Uroporphyrinogen III <=> 2 S-Adenosyl-L-homocysteine + Precorrin 2 (R03194, EC 2.1.1.107). Catalysed by uroporphyrin-III C-methyltransferase: Sps_01595, Sps_02789; uroporphyrin-III C-methyltransferase: Sps_03091.
  Isocitrate <=> Glyoxylate. Isocitrate <=> Succinate + Glyoxylate (R00479, EC 4.1.3.1). Catalysed by isocitrate/methylisocitrate lyase: Sps_00765.
  Isocitrate <=> 2-Oxoglutarate. Isocitrate + NAD+ <=> 2-Oxoglutarate + CO2 + NADH + H+ (R00709, EC 1.1.1.41). Catalysed by isocitrate dehydrogenase (NAD+): Sps_02235.
  3-Phospho-D-glycerate <=> 3-Phosphonooxypyruvate. 3-Phospho-D-glycerate + NAD+ <=> 3-Phosphonooxypyruvate + NADH + H+ (R01513, EC 1.1.1.95). Catalysed by D-3-phosphoglycerate dehydrogenase / 2-oxoglutarate reductase: Sps_02853.
  D-Fructose 6-phosphate <=> D-Erythrose 4-phosphate. D-Fructose 6-phosphate + Orthophosphate <=> Acetyl phosphate + D-Erythrose 4-phosphate + H2O (R00761, EC 4.1.2.22). Catalysed by xylulose-5-phosphate/fructose-6-phosphate phosphoketolase: Sps_02395.
  D-Ribose 5-phosphate <=> 5-Phospho-alpha-D-ribose 1-diphosphate. ATP + D-Ribose 5-phosphate <=> AMP + 5-Phospho-alpha-D-ribose 1-diphosphate (R01049, EC 2.7.6.1). Catalysed by ribose-phosphate pyrophosphokinase: Sps_04346.
  Glutaconyl-1-CoA <=> Crotonoyl-CoA. Glutaconyl-1-CoA <=> Crotonoyl-CoA + CO2 (R03028, EC 1.3.8.6, 7.2.4.5). Catalysed by carboxybiotin decarboxylase: Sps_04082.
  L-Serine <=> O-Acetyl-L-serine. L-Serine + Acetyl-CoA <=> O-Acetyl-L-serine + CoA (R00586, EC 2.3.1.30). Catalysed by serine O-acetyltransferase: Sps_03132, Sps_03594.
  Hydrogen sulfide + O-Acetyl-L-serine <=> Acetate + L-Cysteine. O-Acetyl-L-serine + Hydrogen sulfide <=> L-Cysteine + Acetate (R00897, EC 2.5.1.47). Catalysed by cysteine synthase: Sps_01137, Sps_03543.
  L-Serine <=> 5,10-Methylenetetrahydromethanopterin. L-Serine + 5,6,7,8-Tetrahydromethanopterin <=> 5,10-Methylenetetrahydromethanopterin + Glycine + H2O (R09099, EC 2.1.2.1). Catalysed by glycine hydroxymethyltransferase: Sps_00695, Sps_00701, Sps_04127.
  2-Phospho-D-glycerate <=> 3-Phospho-D-glycerate (R01518, EC 5.4.2.12). Catalysed by 2,3-bisphosphoglycerate-independent phosphoglycerate mutase: Sps_05625.
  alpha-D-Glucose 6-phosphate <=> beta-D-Fructose 6-phosphate (R02740, EC 5.3.1.9). Catalysed by glucose-6-phosphate isomerase: Sps_02398.
  Homogentisate <=> 4-Maleylacetoacetate. Homogentisate + Oxygen <=> 4-Maleylacetoacetate (R02519, EC 1.13.11.5). Catalysed by homogentisate 1,2-dioxygenase: Sps_00843.
  4-Maleylacetoacetate <=> 4-Fumarylacetoacetate (R03181, EC 5.2.1.2). Catalysed by maleylacetoacetate isomerase: Sps_03662.
  4-Hydroxybenzoate <=> Phenol. 4-Hydroxybenzoate <=> Phenol + CO2 (R01238, EC 4.1.1.61). Catalysed by flavin prenyltransferase: Sps_04996.
  Formate <=> CO2. Formate + NAD+ <=> H+ + CO2 + NADH (R00519, EC 1.17.1.9). Catalysed by formate dehydrogenase major subunit: Sps_05515, Sps_05521; formate dehydrogenase iron-sulfur subunit: Sps_05514, Sps_05520; formate dehydrogenase subunit gamma: Sps_05513, Sps_05519.
  S-(Hydroxymethyl)glutathione <=> S-Formylglutathione. S-(Hydroxymethyl)glutathione + NAD+ <=> S-Formylglutathione + NADH + H+ (R06983, EC 1.1.1.284). Catalysed by S-(hydroxymethyl)glutathione dehydrogenase / alcohol dehydrogenase: Sps_04287.
  S-Formylglutathione <=> Formate. S-Formylglutathione + H2O <=> Formate + Glutathione (R00527, EC 3.1.2.12). Catalysed by S-formylglutathione hydrolase: Sps_04286.
  Methylamine <=> N-Methyl-L-glutamate. Methylamine + L-Glutamate <=> Ammonia + N-Methyl-L-glutamate (R01586, EC 2.1.1.21). Catalysed by methylamine---glutamate N-methyltransferase subunit C: Sps_04476.
  D-Gluconic acid <=> 6-Phospho-D-gluconate. ATP + D-Gluconic acid <=> ADP + 6-Phospho-D-gluconate (R01737, EC 2.7.1.12). Catalysed by gluconokinase: Sps_00484.
  L-Aspartate 4-semialdehyde <=> (2S,4S)-4-Hydroxy-2,3,4,5-tetrahydrodipicolinate. L-Aspartate 4-semialdehyde + Pyruvate <=> (2S,4S)-4-Hydroxy-2,3,4,5-tetrahydrodipicolinate + H2O (R10147, EC 4.3.3.7). Catalysed by 4-hydroxy-tetrahydrodipicolinate synthase: Sps_00637, Sps_00965.
  3-Hydroxypimeloyl-CoA <=> 3-Oxopimeloyl-CoA. 3-Hydroxypimeloyl-CoA + NAD+ <=> 3-Oxopimeloyl-CoA + NADH + H+ (R05305, EC 1.1.1.35). Catalysed by 3-hydroxyacyl-CoA dehydrogenase / enoyl-CoA hydratase / 3-hydroxybutyryl-CoA epimerase: Sps_01792; 3-hydroxyacyl-CoA dehydrogenase / enoyl-CoA hydratase / 3-hydroxybutyryl-CoA epimerase / enoyl-CoA isomerase: Sps_00056.
  3-Oxopimeloyl-CoA <=> Glutaryl-CoA. 3-Oxopimeloyl-CoA + CoA <=> Glutaryl-CoA + Acetyl-CoA (R05586, EC 2.3.1.16). Catalysed by acetyl-CoA acyltransferase: Sps_00055, Sps_01793.
  Xanthine <=> Urate. Xanthine + NAD+ + H2O <=> Urate + NADH + H+ (R02103, EC 1.17.1.4). Catalysed by xanthine dehydrogenase small subunit: Sps_01112; xanthine dehydrogenase large subunit: Sps_01111.
  5-Hydroxyisourate <=> 5-Hydroxy-2-oxo-4-ureido-2,5-dihydro-1H-imidazole-5-carboxylate. 5-Hydroxyisourate + H2O <=> 5-Hydroxy-2-oxo-4-ureido-2,5-dihydro-1H-imidazole-5-carboxylate (R06601, EC 3.5.2.17). Catalysed by 5-hydroxyisourate hydrolase: Sps_01107.
  5-Hydroxy-2-oxo-4-ureido-2,5-dihydro-1H-imidazole-5-carboxylate <=> (S)-Allantoin. 5-Hydroxy-2-oxo-4-ureido-2,5-dihydro-1H-imidazole-5-carboxylate <=> (S)-Allantoin + CO2 (R06604, EC 4.1.1.97). Catalysed by 2-oxo-4-hydroxy-4-carboxy-5-ureidoimidazoline decarboxylase: Sps_01108.
  (S)-Allantoin <=> Allantoate. (S)-Allantoin + H2O <=> Allantoate (R02425, EC 3.5.2.5). Catalysed by allantoinase: Sps_03949.
  Allantoate <=> (S)-Ureidoglycolate + Urea. Allantoate + H2O <=> (S)-Ureidoglycolate + Urea (R02422, EC 3.5.3.4). Catalysed by allantoicase: Sps_01109.
  Ammonia <=> L-Glutamine. ATP + L-Glutamate + Ammonia <=> ADP + Orthophosphate + L-Glutamine (R00253, EC 6.3.1.2). Catalysed by glutamine synthetase: Sps_01298, Sps_02560, Sps_03358.
  3'-Phosphoadenylyl sulfate <=> Adenylyl sulfate. 3'-Phosphoadenylyl sulfate + H2O <=> Adenylyl sulfate + Orthophosphate (R00508, EC 3.1.3.7). Catalysed by 3'(2'), 5'-bisphosphate nucleotidase: Sps_05442.
  O-Succinyl-L-homoserine + Hydrogen sulfide <=> L-Homocysteine + Succinate (R01288, EC 2.5.1.48). Catalysed by cystathionine gamma-synthase: Sps_02956.
  Thiosulfate <=> Sulfite. Thiosulfate + Cyanide ion <=> Sulfite + Thiocyanate (R01931, EC 2.8.1.1). Catalysed by thiosulfate/3-mercaptopyruvate sulfurtransferase: Sps_01394; thiosulfate sulfurtransferase: Sps_00141; thiosulfate sulfurtransferase: Sps_01805.
  D-Glucose 1-phosphate <=> UDP-glucose. UTP + D-Glucose 1-phosphate <=> Diphosphate + UDP-glucose (R00289, EC 2.7.7.9). Catalysed by UTP--glucose-1-phosphate uridylyltransferase: Sps_03667.
  O-Phospho-L-serine <=> L-Serine. O-Phospho-L-serine + H2O <=> L-Serine + Orthophosphate (R00582, EC 3.1.3.3). Catalysed by phosphoserine phosphatase: Sps_04230.
  (R)-Lactate <=> Pyruvate. (R)-Lactate + NAD+ <=> Pyruvate + NADH + H+ (R00704, EC 1.1.1.28). Catalysed by D-lactate dehydrogenase: Sps_04933.
  Ethanol <=> Acetaldehyde. Ethanol + NAD+ <=> Acetaldehyde + NADH + H+ (R00754, EC 1.1.1.1). Catalysed by S-(hydroxymethyl)glutathione dehydrogenase / alcohol dehydrogenase: Sps_04287; acetaldehyde dehydrogenase / alcohol dehydrogenase: Sps_00769; alcohol dehydrogenase: Sps_02314.
  D-Fructose 1-phosphate <=> Glycerone phosphate. D-Fructose 1-phosphate <=> Glycerone phosphate + D-Glyceraldehyde (R02568, EC 4.1.2.13). Catalysed by fructose-bisphosphate aldolase, class II: Sps_02638.
  alpha-D-Glucose <=> beta-D-Glucose (R01602, EC 5.1.3.3). Catalysed by aldose 1-epimerase: Sps_02924.
  D-Glucose 1-phosphate <=> alpha-D-Glucose 6-phosphate (R00959, EC 5.4.2.2). Catalysed by phosphoglucomutase: Sps_00786.
  Butanal <=> Butanoyl-CoA. Butanal + CoA + NAD+ <=> Butanoyl-CoA + NADH + H+ (R01172, EC 1.2.1.10). Catalysed by acetaldehyde dehydrogenase / alcohol dehydrogenase: Sps_00769.
  Butanoyl-CoA <=> Crotonoyl-CoA. Butanoyl-CoA + NAD+ <=> Crotonoyl-CoA + NADH + H+ (R01171, EC 1.3.1.44). Catalysed by enoyl-[acyl-carrier protein] reductase / trans-2-enoyl-CoA reductase (NAD+): Sps_01876.
  Benzoyl phosphate <=> Benzoate. Benzoyl phosphate + H2O <=> Benzoate + Orthophosphate (R01421, EC 3.6.1.7). Catalysed by acylphosphatase: Sps_01654.
  Pyridoxamine <=> Pyridoxal. Pyridoxamine + H2O + Oxygen <=> Pyridoxal + Ammonia + Hydrogen peroxide (R01710, EC 1.4.3.5). Catalysed by pyridoxamine 5'-phosphate oxidase: Sps_01342.
  Pyridoxine <=> Pyridoxal. Pyridoxine + Oxygen <=> Pyridoxal + Hydrogen peroxide (R01711, EC 1.4.3.5). Catalysed by pyridoxamine 5'-phosphate oxidase: Sps_01342.
  L-Homoserine <=> O-Phospho-L-homoserine. ATP + L-Homoserine <=> ADP + O-Phospho-L-homoserine (R01771, EC 2.7.1.39). Catalysed by homoserine kinase: Sps_02406.
  O-Phospho-L-homoserine <=> L-Threonine. O-Phospho-L-homoserine + H2O <=> L-Threonine + Orthophosphate (R01466, EC 4.2.3.1). Catalysed by threonine synthase: Sps_02405.
  L-Threonine <=> Glycine. L-Threonine <=> Glycine + Acetaldehyde (R00751, EC 4.1.2.48). Catalysed by threonine aldolase: Sps_02326.
  L-Homoserine <=> L-Aspartate 4-semialdehyde. L-Homoserine + NAD+ <=> L-Aspartate 4-semialdehyde + NADH + H+ (R01773, EC 1.1.1.3). Catalysed by bifunctional aspartokinase / homoserine dehydrogenase 1: Sps_02407; bifunctional aspartokinase / homoserine dehydrogenase 2: Sps_02955.
  L-Homoserine <=> L-Aspartate 4-semialdehyde. L-Homoserine + NADP+ <=> L-Aspartate 4-semialdehyde + NADPH + H+ (R01775, EC 1.1.1.3). Catalysed by bifunctional aspartokinase / homoserine dehydrogenase 1: Sps_02407; bifunctional aspartokinase / homoserine dehydrogenase 2: Sps_02955.
  L-Homoserine <=> O-Succinyl-L-homoserine. Succinyl-CoA + L-Homoserine <=> CoA + O-Succinyl-L-homoserine (R01777, EC 2.3.1.46). Catalysed by homoserine O-succinyltransferase/O-acetyltransferase: Sps_02050.
  Trimethylamine N-oxide <=> Trimethylamine. Trimethylamine + 2 Ferricytochrome c + H2O <=> Trimethylamine N-oxide + 2 Ferrocytochrome c + 2 H+ (R02560, EC 1.7.2.3). Catalysed by trimethylamine-N-oxide reductase (cytochrome c): Sps_04210.
  N-Succinyl-LL-2,6-diaminoheptanedioate <=> LL-2,6-Diaminoheptanedioate. N-Succinyl-LL-2,6-diaminoheptanedioate + H2O <=> Succinate + LL-2,6-Diaminoheptanedioate (R02734, EC 3.5.1.18). Catalysed by succinyl-diaminopimelate desuccinylase: Sps_00655.
  LL-2,6-Diaminoheptanedioate <=> meso-2,6-Diaminoheptanedioate (R02735, EC 5.1.1.7). Catalysed by diaminopimelate epimerase: Sps_03084.
  meso-2,6-Diaminoheptanedioate <=> L-Lysine. meso-2,6-Diaminoheptanedioate <=> L-Lysine + CO2 (R00451, EC 4.1.1.20). Catalysed by diaminopimelate decarboxylase: Sps_03085.
  3-Hydroxy-3-(4-methylpent-3-en-1-yl)glutaryl-CoA <=> 7-Methyl-3-oxo-6-octenoyl-CoA. 3-Hydroxy-3-(4-methylpent-3-en-1-yl)glutaryl-CoA <=> 7-Methyl-3-oxo-6-octenoyl-CoA + Acetate (R08090, EC 4.1.3.4). Catalysed by hydroxymethylglutaryl-CoA lyase: Sps_02086.
  7-Methyl-3-oxo-6-octenoyl-CoA <=> 5-Methylhex-4-enoyl-CoA + Acetyl-CoA. 7-Methyl-3-oxo-6-octenoyl-CoA + CoA <=> 5-Methylhex-4-enoyl-CoA + Acetyl-CoA (R08091, EC 2.3.1.16). Catalysed by acetyl-CoA acyltransferase: Sps_00055, Sps_01793.
  (2E)-5-Methylhexa-2,4-dienoyl-CoA <=> 3-Hydroxy-5-methylhex-4-enoyl-CoA. (2E)-5-Methylhexa-2,4-dienoyl-CoA + H2O <=> 3-Hydroxy-5-methylhex-4-enoyl-CoA (R08093, EC 4.2.1.17). Catalysed by 3-hydroxyacyl-CoA dehydrogenase / enoyl-CoA hydratase / 3-hydroxybutyryl-CoA epimerase: Sps_01792; 3-hydroxyacyl-CoA dehydrogenase / enoyl-CoA hydratase / 3-hydroxybutyryl-CoA epimerase / enoyl-CoA isomerase: Sps_00056.
  3-Hydroxy-5-methylhex-4-enoyl-CoA <=> 5-Methyl-3-oxo-4-hexenoyl-CoA. 3-Hydroxy-5-methylhex-4-enoyl-CoA + NAD+ <=> 5-Methyl-3-oxo-4-hexenoyl-CoA + NADH + H+ (R08094, EC 1.1.1.35). Catalysed by 3-hydroxyacyl-CoA dehydrogenase / enoyl-CoA hydratase / 3-hydroxybutyryl-CoA epimerase: Sps_01792; 3-hydroxyacyl-CoA dehydrogenase / enoyl-CoA hydratase / 3-hydroxybutyryl-CoA epimerase / enoyl-CoA isomerase: Sps_00056.
  5-Methyl-3-oxo-4-hexenoyl-CoA <=> 3-Methylcrotonyl-CoA. 5-Methyl-3-oxo-4-hexenoyl-CoA + CoA <=> 3-Methylcrotonyl-CoA + Acetyl-CoA (R08095, EC 2.3.1.16). Catalysed by acetyl-CoA acyltransferase: Sps_00055, Sps_01793.
  2-Aminoethylphosphonate <=> Phosphonoacetaldehyde. 2-Aminoethylphosphonate + Pyruvate <=> Phosphonoacetaldehyde + L-Alanine (R04152, EC 2.6.1.37). Catalysed by 2-aminoethylphosphonate-pyruvate transaminase: Sps_04129.
  O-Phospho-L-serine <=> 3-Phosphonooxypyruvate. O-Phospho-L-serine + 2-Oxoglutarate <=> 3-Phosphonooxypyruvate + L-Glutamate (R04173, EC 2.6.1.52). Catalysed by phosphoserine aminotransferase: Sps_00813.
  2,3,4,5-Tetrahydrodipicolinate <=> (2S,4S)-4-Hydroxy-2,3,4,5-tetrahydrodipicolinate. 2,3,4,5-Tetrahydrodipicolinate + NAD+ + H2O <=> (2S,4S)-4-Hydroxy-2,3,4,5-tetrahydrodipicolinate + NADH + H+ (R04198, EC 1.17.1.8). Catalysed by 4-hydroxy-tetrahydrodipicolinate reductase: Sps_04267.
  2,3,4,5-Tetrahydrodipicolinate <=> (2S,4S)-4-Hydroxy-2,3,4,5-tetrahydrodipicolinate. 2,3,4,5-Tetrahydrodipicolinate + NADP+ + H2O <=> (2S,4S)-4-Hydroxy-2,3,4,5-tetrahydrodipicolinate + NADPH + H+ (R04199, EC 1.17.1.8). Catalysed by 4-hydroxy-tetrahydrodipicolinate reductase: Sps_04267.
  Protoanemonin <=> cis-Acetylacrylate. Protoanemonin + H2O <=> cis-Acetylacrylate (R05510, EC 3.1.1.45). Catalysed by carboxymethylenebutenolidase: Sps_04932.
  2,3,4,5-Tetrahydrodipicolinate <=> N-Succinyl-2-L-amino-6-oxoheptanedioate. Succinyl-CoA + 2,3,4,5-Tetrahydrodipicolinate + H2O <=> CoA + N-Succinyl-2-L-amino-6-oxoheptanedioate (R04365, EC 2.3.1.117). Catalysed by 2,3,4,5-tetrahydropyridine-2,6-dicarboxylate N-succinyltransferase: Sps_02136.
  N-Succinyl-LL-2,6-diaminoheptanedioate <=> N-Succinyl-2-L-amino-6-oxoheptanedioate. N-Succinyl-LL-2,6-diaminoheptanedioate + 2-Oxoglutarate <=> N-Succinyl-2-L-amino-6-oxoheptanedioate + L-Glutamate (R04475, EC 2.6.1.17). Catalysed by acetylornithine/N-succinyldiaminopimelate aminotransferase: Sps_05068.
  cis-4-Carboxymethylenebut-2-en-4-olide <=> 2-Maleylacetate. cis-4-Carboxymethylenebut-2-en-4-olide + H2O <=> 2-Maleylacetate (R03893, EC 3.1.1.45). Catalysed by carboxymethylenebutenolidase: Sps_04932.
  1,2-Dichloroethane <=> 2-Chloroethanol. 1,2-Dichloroethane + H2O <=> 2-Chloroethanol + Hydrochloric acid (R05284, EC 3.8.1.5). Catalysed by haloalkane dehalogenase: Sps_02009.
  Chloroacetic acid <=> Glycolate. Chloroacetic acid + H2O <=> Glycolate + Hydrochloric acid (R05287, EC 3.8.1.2). Catalysed by 2-haloacid dehalogenase: Sps_04811.
  trans-1,3-Dichloropropene <=> trans-3-Chloro-2-propene-1-ol. trans-1,3-Dichloropropene + H2O <=> trans-3-Chloro-2-propene-1-ol + Hydrochloric acid (R05367, EC 3.8.1.5). Catalysed by haloalkane dehalogenase: Sps_02009.
  trans-3-Chloro-2-propene-1-ol <=> trans-3-Chloroallyl aldehyde. trans-3-Chloro-2-propene-1-ol + NAD+ <=> trans-3-Chloroallyl aldehyde + NADH + H+ (R05233, EC 1.1.1.1). Catalysed by S-(hydroxymethyl)glutathione dehydrogenase / alcohol dehydrogenase: Sps_04287; acetaldehyde dehydrogenase / alcohol dehydrogenase: Sps_00769; alcohol dehydrogenase: Sps_02314.
  cis-1,3-Dichloropropene <=> cis-3-Chloro-2-propene-1-ol. cis-1,3-Dichloropropene + H2O <=> cis-3-Chloro-2-propene-1-ol + Hydrochloric acid (R05368, EC 3.8.1.5). Catalysed by haloalkane dehalogenase: Sps_02009.
  cis-3-Chloro-2-propene-1-ol <=> cis-3-Chloroallyl aldehyde. cis-3-Chloro-2-propene-1-ol + NAD+ <=> cis-3-Chloroallyl aldehyde + NADH + H+ (R05234, EC 1.1.1.1). Catalysed by S-(hydroxymethyl)glutathione dehydrogenase / alcohol dehydrogenase: Sps_04287; acetaldehyde dehydrogenase / alcohol dehydrogenase: Sps_00769; alcohol dehydrogenase: Sps_02314.
  1,3,4,6-Tetrachloro-1,4-cyclohexadiene <=> 2,4,5-Trichloro-2,5-cyclohexadiene-1-ol. 1,3,4,6-Tetrachloro-1,4-cyclohexadiene + H2O <=> 2,4,5-Trichloro-2,5-cyclohexadiene-1-ol + Hydrochloric acid (R05369, EC 3.8.1.5). Catalysed by haloalkane dehalogenase: Sps_02009.
  2,4,5-Trichloro-2,5-cyclohexadiene-1-ol <=> 2,5-Dichloro-2,5-cyclohexadiene-1,4-diol. 2,4,5-Trichloro-2,5-cyclohexadiene-1-ol + H2O <=> 2,5-Dichloro-2,5-cyclohexadiene-1,4-diol + Hydrochloric acid (R05370, EC 3.8.1.5). Catalysed by haloalkane dehalogenase: Sps_02009.
  Phenylacetaldehyde <=> Phenylacetic acid. Phenylacetaldehyde + NAD+ + H2O <=> Phenylacetic acid + NADH + H+ (R02536, EC 1.2.1.39). Catalysed by phenylacetaldehyde dehydrogenase: Sps_03940.
  Benzoylacetyl-CoA <=> Benzoyl-CoA. Benzoylacetyl-CoA + CoA <=> Benzoyl-CoA + Acetyl-CoA (R05506, EC 2.3.1.16). Catalysed by acetyl-CoA acyltransferase: Sps_00055, Sps_01793.
  cis-2-Chloro-4-carboxymethylenebut-2-en-1,4-olide <=> 2-Chloromaleylacetate. cis-2-Chloro-4-carboxymethylenebut-2-en-1,4-olide + H2O <=> 2-Chloromaleylacetate (R05511, EC 3.1.1.45). Catalysed by carboxymethylenebutenolidase: Sps_04932.
  trans-4-Carboxymethylenebut-2-en-4-olide <=> 2-Maleylacetate. trans-4-Carboxymethylenebut-2-en-4-olide + H2O <=> 2-Maleylacetate (R06838, EC 3.1.1.45). Catalysed by carboxymethylenebutenolidase: Sps_04932.
  2,5-Dichloro-carboxymethylenebut-2-en-4-olide <=> 2,5-Dichloro-4-oxohex-2-enedioate. 2,5-Dichloro-carboxymethylenebut-2-en-4-olide + H2O <=> 2,5-Dichloro-4-oxohex-2-enedioate (R06835, EC 3.1.1.45). Catalysed by carboxymethylenebutenolidase: Sps_04932.
  1-Hydroxymethylnaphthalene <=> 1-Naphthaldehyde. 1-Hydroxymethylnaphthalene + NAD+ <=> 1-Naphthaldehyde + NADH + H+ (R06917, EC 1.1.1.1). Catalysed by S-(hydroxymethyl)glutathione dehydrogenase / alcohol dehydrogenase: Sps_04287; acetaldehyde dehydrogenase / alcohol dehydrogenase: Sps_00769; alcohol dehydrogenase: Sps_02314.
  (2-Naphthyl)methanol <=> 2-Naphthaldehyde. (2-Naphthyl)methanol + NAD+ <=> 2-Naphthaldehyde + NADH + H+ (R06927, EC 1.1.1.1). Catalysed by S-(hydroxymethyl)glutathione dehydrogenase / alcohol dehydrogenase: Sps_04287; acetaldehyde dehydrogenase / alcohol dehydrogenase: Sps_00769; alcohol dehydrogenase: Sps_02314.
  Phenylacetonitrile <=> Phenylacetic acid. Phenylacetonitrile + 2 H2O <=> Phenylacetic acid + Ammonia (R07855, EC 3.5.5.1). Catalysed by nitrilase: Sps_03186.
  beta-1,2,3,4,5,6-Hexachlorocyclohexane <=> beta-2,3,4,5,6-Pentachlorocyclohexanol. beta-1,2,3,4,5,6-Hexachlorocyclohexane + H2O <=> beta-2,3,4,5,6-Pentachlorocyclohexanol + Hydrochloric acid (R07669, EC 3.8.1.5). Catalysed by haloalkane dehalogenase: Sps_02009.
  beta-2,3,4,5,6-Pentachlorocyclohexanol <=> beta-2,3,5,6-Tetrachloro-1,4-cyclohexanediol. beta-2,3,4,5,6-Pentachlorocyclohexanol + H2O <=> beta-2,3,5,6-Tetrachloro-1,4-cyclohexanediol + Hydrochloric acid (R07670, EC 3.8.1.5). Catalysed by haloalkane dehalogenase: Sps_02009.
  Benzonitrile <=> Benzoate. Benzonitrile + 2 H2O <=> Benzoate + Ammonia (R05591, EC 3.5.5.1). Catalysed by nitrilase: Sps_03186.
  Trinitrotoluene <=> 4-Hydroxylamino-2,6-dinitrotoluene. Trinitrotoluene + 2 NADPH + 2 H+ <=> 4-Hydroxylamino-2,6-dinitrotoluene + 2 NADP+ + H2O (R08014, EC 1.-.-.-). Catalysed by N-ethylmaleimide reductase: Sps_02986, Sps_04040, Sps_04758.
  Trinitrotoluene <=> 4-Hydroxylamino-2,6-dinitrotoluene. Trinitrotoluene + 2 NADH + 2 H+ <=> 4-Hydroxylamino-2,6-dinitrotoluene + 2 NAD+ + H2O (R08017, EC 1.-.-.-). Catalysed by N-ethylmaleimide reductase: Sps_02986, Sps_04040, Sps_04758.
  Trinitrotoluene <=> 2-Hydroxylamino-4,6-dinitrotoluene. Trinitrotoluene + 2 NADH + 2 H+ <=> 2-Hydroxylamino-4,6-dinitrotoluene + 2 NAD+ + H2O (R08042, EC 1.-.-.-). Catalysed by N-ethylmaleimide reductase: Sps_02986, Sps_04040, Sps_04758.
  5-Fluoromuconolactone <=> 2-Maleylacetate. 5-Fluoromuconolactone + H2O <=> 2-Maleylacetate + Hydrofluoric acid (R08120, EC 3.1.1.45). Catalysed by carboxymethylenebutenolidase: Sps_04932.
  4-Fluoromuconolactone <=> 2-Maleylacetate. 4-Fluoromuconolactone + H2O <=> 2-Maleylacetate + Hydrofluoric acid (R08121, EC 3.1.1.45). Catalysed by carboxymethylenebutenolidase: Sps_04932.
  2,3,5-Trichlorodienelactone <=> 2,3,5-Trichloromaleylacetate. 2,3,5-Trichlorodienelactone + H2O <=> 2,3,5-Trichloromaleylacetate (R09136, EC 3.1.1.45). Catalysed by carboxymethylenebutenolidase: Sps_04932.
  3-Chloro-2-methyldienelactone <=> 3-Chloro-2-methylmaleylacetate. 3-Chloro-2-methyldienelactone + H2O <=> 3-Chloro-2-methylmaleylacetate (R09220, EC 3.1.1.45). Catalysed by carboxymethylenebutenolidase: Sps_04932.
  2-Chloro-5-methyl-cis-dienelactone <=> 2-Chloro-5-methylmaleylacetate. 2-Chloro-5-methyl-cis-dienelactone + H2O <=> 2-Chloro-5-methylmaleylacetate (R09222, EC 3.1.1.45). Catalysed by carboxymethylenebutenolidase: Sps_04932.
  D-erythro-3-Hydroxyaspartate <=> Glyoxylate + Glycine. D-erythro-3-Hydroxyaspartate <=> Glycine + Glyoxylate (R09718, EC 4.1.3.41). Catalysed by 3-hydroxy-D-aspartate aldolase: Sps_01098.
  D-erythro-3-Hydroxyaspartate <=> Iminoaspartate. D-erythro-3-Hydroxyaspartate <=> Iminoaspartate + H2O (R13464, EC 4.2.1.184). Catalysed by (3S)-3-hydroxy-D-aspartate dehydratase: Sps_01097.
  3,24-Dioxocholest-4-en-26-oyl-CoA <=> 3-Oxochol-4-en-24-oyl-CoA. 3,24-Dioxocholest-4-en-26-oyl-CoA + CoA <=> 3-Oxochol-4-en-24-oyl-CoA + Propanoyl-CoA (R13467, EC 2.3.1.16). Catalysed by acetyl-CoA acyltransferase: Sps_00055, Sps_01793.
  3,22-Dioxochol-4-en-24-oyl-CoA <=> 3-Oxopregnene-20-carboxyl-CoA. 3,22-Dioxochol-4-en-24-oyl-CoA + CoA <=> 3-Oxopregnene-20-carboxyl-CoA + Acetyl-CoA (R13471, EC 2.3.1.16). Catalysed by acetyl-CoA acyltransferase: Sps_00055, Sps_01793.
  3-[(3aS,4S,5R,7aS)-5-Hydroxy-7a-methyl-1-oxooctahydro-1H-inden-4-yl]-3-oxopropanoyl-CoA <=> (3aS,4S,5R,7aS)-5-Hydroxy-7a-methyl-1-oxooctahydro-1H-indene-4-carboxyl-CoA + Acetyl-CoA. 3-[(3aS,4S,5R,7aS)-5-Hydroxy-7a-methyl-1-oxooctahydro-1H-inden-4-yl]-3-oxopropanoyl-CoA + CoA <=> (3aS,4S,5R,7aS)-5-Hydroxy-7a-methyl-1-oxooctahydro-1H-indene-4-carboxyl-CoA + Acetyl-CoA (R13479, EC 2.3.1.16). Catalysed by acetyl-CoA acyltransferase: Sps_00055, Sps_01793.
  9-Carboxy-6-methyl-3,7-dioxononanoyl-CoA <=> 7-Carboxy-4-methyl-5-oxoheptanoyl-CoA. 9-Carboxy-6-methyl-3,7-dioxononanoyl-CoA + CoA <=> 7-Carboxy-4-methyl-5-oxoheptanoyl-CoA + Acetyl-CoA (R13483, EC 2.3.1.16). Catalysed by acetyl-CoA acyltransferase: Sps_00055, Sps_01793.

[Other genes on the map]
  Sps_04209: hypothetical protein [K03532]
  Sps_04211: Tat proofreading chaperone TorD [K03533]
  Sps_03587: ferredoxin, 2Fe-2S type, ISC system [K04755]
  Sps_01099: ornithine cyclodeaminase [K28178; EC 1.4.1.29]

[Modules complete in this genome]
  Pentose phosphate pathway (Pentose phosphate cycle) (M00004)
  Pentose phosphate pathway, oxidative phase, glucose-6P => ribulose-5P (M00006)
  Pentose phosphate pathway, non-oxidative phase, fructose-6P => ribose-5P (M00007)
  Entner-Doudoroff pathway, glucose-6P => glyceraldehyde-3P + pyruvate (M00008)
  Assimilatory sulfate reduction, sulfate => H2S (M00176)
  Dissimilatory nitrate reduction, nitrate => ammonia (M00530)
  Phosphate acetyltransferase-acetate kinase pathway, acetyl-CoA => acetate (M00579)
  CAM (Crassulacean acid metabolism), dark (M00168)
  Methylcitrate cycle (M00982)
